Organism: Bacteroides sp. 1_1_14
Category: Metabolite Pathway / Metabolic
Propagated by homology from SMP0002038

## Description
Cytidine and uridine are transported through their corresponding nucleoside hydrogen symporters. Once cytidine is incorporated into the cytosol, it is deaminated through a reaction with water and a hydrogen ion through a cytidine deaminase resulting in the release of ammonium and uridine. Uridine is then lyased by a phosphate through a uridine phosphorylase resulting in the release of a uracil and an alpha-D-ribose-1-phosphate. This compound is then transformed into an isomer D-ribose 5-phosphate through an alpha-D-ribose 1,5-phosphomutase. This compound is then incorporated into the pentose phosphate pathway.

Pathway: Pyrimidine Ribonucleosides Degradation (SMP0646182)